Pathway: Two-component system - Taylorella asinigenitalis 14/45
KEGG pathway tat02020
Organism: Taylorella asinigenitalis 14/45 (Prokaryotes > Bacteria > Betaproteobacteria > Taylorella)
The steps and any description are KEGG's general ones. This genome's genes are matched to them by orthology.
Class: Environmental Information Processing > Signal transduction

[Interactions and regulation (reference wiring, genes placed by orthology)]
- Orthophosphate is linked to phoR (relation type not given).
- phoR activates phoB by phosphorylation.
- phoB induces expression of KUM_1083 [ALP].
- Potassium cation is linked to risS/KUM_0597 [envZ] (relation type not given).
- risS/KUM_0597 [envZ] activates risA/KUM_0598 [ompR] by phosphorylation.
- glnD activates glnB.
- Nitrogen is linked to ntrY (relation type not given).
- ntrY activates KUM_1266 [ntrX] by phosphorylation.
- Tetrathionate is linked to ttrS (relation type not given).
- ttrS activates ttrR by phosphorylation.

[Genes]
- phoR (KUM_1389): sensor protein kinase [K07636; EC 2.7.13.3]
- phoB (KUM_1390): phosphate regulon transcriptional regulatory protein [K07657]
- KUM_1083: alkaline phosphatase ec=3.1.3.1 [K01077; EC 3.1.3.1]
- pstS (KUM_0687): phosphate ABC transporter, phosphate-binding periplasmic protein [K02040]
- KUM_0597: sensor kinase [K07638; EC 2.7.13.3]
- risS (KUM_0532): sensor kinase protein [K07638; EC 2.7.13.3]
- KUM_0598: putative response regulator [K07659]
- risA (KUM_0533): response regulator protein RisA protein [K07659]
- KUM_0570: putative protease [K04771; EC 3.4.21.107]
- KUM_0060: putative Rnd transporter, membrane fusion protein [K07799]
- KUM_0061: AcrB/AcrD/AcrF family protein [K07788]
- mdtC (KUM_0062): multidrug resistance protein MdtC [K07789]
- KUM_1423: putative exported protein [K07810]
- tctA (KUM_1219): tricarboxylate transport protein TctA [K07793]
- KUM_0201: putative TCT transport protein [K07793]
- tctB (KUM_1218): putative tricarboxylate transport membrane protein TctB [K07794]
- KUM_0200: putative TCT transport protein [K07794]
- KUM_1217: tricarboxylate transport protein TctC [K07795]
- bug15 (KUM_0057): putative secreted protein [K07795]
- dnaA (KUM_0906): chromosomal replication initiator protein DnaA [K02313]
- KUM_0089: fatty acid desaturase [K10255; EC 1.14.19.23, 1.14.19.45]
- cpaB (KUM_0778): putative Flp pilus assembly protein [K02279]
- KUM_0777: putative pilus assembly protein [K02280]
- KUM_0776: putative pilus assembly ATPase protein [K02283; EC 7.4.2.8]
- KUM_0775: type II secretion system protein [K12510]
- KUM_0001: putative Flp pilus assembly protein [K12511]
- glnD (KUM_0106): [protein-PII] uridylyltransferase [K00990; EC 2.7.7.59]
- glnB (KUM_0052): nitrogen regulatory protein P-II [K04751]
- glnA (KUM_0285): glutamine synthetase [K01915; EC 6.3.1.2]
- ntrY (KUM_1267): sensor protein [K13598; EC 2.7.13.3]
- KUM_1266: two component transcriptional regulator, fis family [K13599]
- KUM_0736: probable C4-dicarboxylate-binding protein [K11688]
- KUM_0735: probable dicarboxylate transporter [K11689]
- KUM_0734: probable C4-dicarboxylate transporter [K11690]
- KUM_0639: TRAP-family transport system, permease protein [K11690]
- ttrS (KUM_1085): sensor kinase protein [K13040; EC 2.7.13.3]
- ttrR (KUM_1084): response regulator [K13041]
- petA (KUM_1101): ubiquinol-cytochrome c reductase iron-sulfur subunit [K00411; EC 7.1.1.8]
- petB (KUM_1100): cytochrome b [K00412]
- petC (KUM_1099): cytochrome c1 [K00413]
- ccoN1 (KUM_0406): cytochrome c oxidase subunit I [K00404; EC 7.1.1.9]
- KUM_0405: probable cytochrome C oxidase subunit [K00405]
- KUM_0404: putative cytochrome C oxidase subunit [K00407]
- KUM_0403: putative cytochrome C oxidase subunit [K00406]
- ptpA (KUM_0879): low molecular weight protein-tyrosine-phosphatase [K25307; EC 3.1.3.48]
